Pathway: Metabolic pathways - Microbacterium wangchenii (part 1 of 7)
KEGG pathway mwa01100
Organism: Microbacterium wangchenii (Prokaryotes > Bacteria > Actinomycetota > Microbacterium)
The steps and any description are KEGG's general ones. This genome's genes are matched to them by orthology.
Class: Pathway map

[beta-Oxidation (module M00087, complete in this genome)]
Step 1: Palmitoyl-CoA <=> trans-Hexadec-2-enoyl-CoA. Palmitoyl-CoA + FAD <=> trans-Hexadec-2-enoyl-CoA + FADH2 (R01279, EC 1.3.3.6, 1.3.8.7). Catalysed by acyl-CoA oxidase: E4K62_00825; acyl-CoA dehydrogenase: E4K62_00735.
Step 2: trans-Hexadec-2-enoyl-CoA <=> (S)-3-Hydroxyhexadecanoyl-CoA. (S)-3-Hydroxyhexadecanoyl-CoA <=> trans-Hexadec-2-enoyl-CoA + H2O (R04738, EC 4.2.1.17). Catalysed by enoyl-CoA hydratase: E4K62_16890.
Step 3: (S)-3-Hydroxyhexadecanoyl-CoA <=> 3-Oxopalmitoyl-CoA. (S)-3-Hydroxyhexadecanoyl-CoA + NAD+ <=> 3-Oxopalmitoyl-CoA + NADH + H+ (R04737, EC 1.1.1.35). Catalysed by 3-hydroxyacyl-CoA dehydrogenase: E4K62_18045.
Step 4: 3-Oxopalmitoyl-CoA <=> Tetradecanoyl-CoA + Acetyl-CoA. Tetradecanoyl-CoA + Acetyl-CoA <=> CoA + 3-Oxopalmitoyl-CoA (R03991, EC 2.3.1.16). Catalysed by acetyl-CoA acyltransferase: E4K62_08955.
Step 5: Tetradecanoyl-CoA <=> trans-Tetradec-2-enoyl-CoA. Tetradecanoyl-CoA + FAD <=> trans-Tetradec-2-enoyl-CoA + FADH2 (R03990, EC 1.3.3.6, 1.3.8.7). Catalysed by acyl-CoA oxidase: E4K62_00825; acyl-CoA dehydrogenase: E4K62_00735.
Step 6: trans-Tetradec-2-enoyl-CoA <=> (S)-3-Hydroxytetradecanoyl-CoA. (S)-3-Hydroxytetradecanoyl-CoA <=> trans-Tetradec-2-enoyl-CoA + H2O (R04740, EC 4.2.1.17). Catalysed by enoyl-CoA hydratase: E4K62_16890.
Step 7: (S)-3-Hydroxytetradecanoyl-CoA <=> 3-Oxotetradecanoyl-CoA. (S)-3-Hydroxytetradecanoyl-CoA + NAD+ <=> 3-Oxotetradecanoyl-CoA + NADH (R04739, EC 1.1.1.35). Catalysed by 3-hydroxyacyl-CoA dehydrogenase: E4K62_18045.
Step 8: 3-Oxotetradecanoyl-CoA <=> Lauroyl-CoA + Acetyl-CoA. Lauroyl-CoA + Acetyl-CoA <=> CoA + 3-Oxotetradecanoyl-CoA (R03858, EC 2.3.1.16). Catalysed by acetyl-CoA acyltransferase: E4K62_08955.
Step 9: Lauroyl-CoA <=> 2-trans-Dodecenoyl-CoA. Lauroyl-CoA + FAD <=> 2-trans-Dodecenoyl-CoA + FADH2 (R03857, EC 1.3.3.6, 1.3.8.7). Catalysed by acyl-CoA oxidase: E4K62_00825; acyl-CoA dehydrogenase: E4K62_00735.
Step 10: 2-trans-Dodecenoyl-CoA <=> (S)-3-Hydroxydodecanoyl-CoA. (S)-3-Hydroxydodecanoyl-CoA <=> 2-trans-Dodecenoyl-CoA + H2O (R04170, EC 4.2.1.17). Catalysed by enoyl-CoA hydratase: E4K62_16890.
Step 11: (S)-3-Hydroxydodecanoyl-CoA <=> 3-Oxododecanoyl-CoA. (S)-3-Hydroxydodecanoyl-CoA + NAD+ <=> 3-Oxododecanoyl-CoA + NADH + H+ (R04741, EC 1.1.1.35). Catalysed by 3-hydroxyacyl-CoA dehydrogenase: E4K62_18045.
Step 12: 3-Oxododecanoyl-CoA <=> Decanoyl-CoA + Acetyl-CoA. Decanoyl-CoA + Acetyl-CoA <=> CoA + 3-Oxododecanoyl-CoA (R04742, EC 2.3.1.16). Catalysed by acetyl-CoA acyltransferase: E4K62_08955.
Step 13: Decanoyl-CoA <=> trans-Dec-2-enoyl-CoA. Decanoyl-CoA + FAD <=> trans-Dec-2-enoyl-CoA + FADH2 (R04754, EC 1.3.3.6, 1.3.8.7). Catalysed by acyl-CoA oxidase: E4K62_00825; acyl-CoA dehydrogenase: E4K62_00735.
Step 14: trans-Dec-2-enoyl-CoA <=> (S)-Hydroxydecanoyl-CoA. (S)-Hydroxydecanoyl-CoA <=> trans-Dec-2-enoyl-CoA + H2O (R04744, EC 4.2.1.17). Catalysed by enoyl-CoA hydratase: E4K62_16890.
Step 15: (S)-Hydroxydecanoyl-CoA <=> 3-Oxodecanoyl-CoA. (S)-Hydroxydecanoyl-CoA + NAD+ <=> 3-Oxodecanoyl-CoA + NADH + H+ (R04743, EC 1.1.1.35). Catalysed by 3-hydroxyacyl-CoA dehydrogenase: E4K62_18045.
Step 16: 3-Oxodecanoyl-CoA <=> Octanoyl-CoA + Acetyl-CoA. Octanoyl-CoA + Acetyl-CoA <=> CoA + 3-Oxodecanoyl-CoA (R03778, EC 2.3.1.16). Catalysed by acetyl-CoA acyltransferase: E4K62_08955.
Step 17: Octanoyl-CoA <=> trans-Oct-2-enoyl-CoA. Octanoyl-CoA + FAD <=> trans-Oct-2-enoyl-CoA + FADH2 (R03777, EC 1.3.3.6, 1.3.8.7). Catalysed by acyl-CoA oxidase: E4K62_00825; acyl-CoA dehydrogenase: E4K62_00735.
Step 18: trans-Oct-2-enoyl-CoA <=> (S)-3-Hydroxyoctanoyl-CoA. (S)-3-Hydroxyoctanoyl-CoA <=> trans-Oct-2-enoyl-CoA + H2O (R04746, EC 4.2.1.17). Catalysed by enoyl-CoA hydratase: E4K62_16890.
Step 19: (S)-3-Hydroxyoctanoyl-CoA <=> 3-Oxooctanoyl-CoA. (S)-3-Hydroxyoctanoyl-CoA + NAD+ <=> 3-Oxooctanoyl-CoA + NADH + H+ (R04745, EC 1.1.1.35). Catalysed by 3-hydroxyacyl-CoA dehydrogenase: E4K62_18045.
Step 20: 3-Oxooctanoyl-CoA <=> Hexanoyl-CoA + Acetyl-CoA. Hexanoyl-CoA + Acetyl-CoA <=> CoA + 3-Oxooctanoyl-CoA (R04747, EC 2.3.1.16). Catalysed by acetyl-CoA acyltransferase: E4K62_08955.
Step 21: Hexanoyl-CoA <=> trans-Hex-2-enoyl-CoA. Hexanoyl-CoA + FAD <=> trans-Hex-2-enoyl-CoA + FADH2 (R04751, EC 1.3.3.6, 1.3.8.7). Catalysed by acyl-CoA oxidase: E4K62_00825; acyl-CoA dehydrogenase: E4K62_00735.
Step 22: trans-Hex-2-enoyl-CoA <=> (S)-Hydroxyhexanoyl-CoA. (S)-Hydroxyhexanoyl-CoA <=> trans-Hex-2-enoyl-CoA + H2O (R04749, EC 4.2.1.17). Catalysed by enoyl-CoA hydratase: E4K62_16890.
Step 23: (S)-Hydroxyhexanoyl-CoA <=> 3-Oxohexanoyl-CoA. (S)-Hydroxyhexanoyl-CoA + NAD+ <=> 3-Oxohexanoyl-CoA + NADH + H+ (R04748, EC 1.1.1.35). Catalysed by 3-hydroxyacyl-CoA dehydrogenase: E4K62_18045.
Step 24: 3-Oxohexanoyl-CoA <=> Butanoyl-CoA + Acetyl-CoA. Acetyl-CoA + Butanoyl-CoA <=> CoA + 3-Oxohexanoyl-CoA (R01177, EC 2.3.1.16, 2.3.1.9). Catalysed by acetyl-CoA C-acetyltransferase: E4K62_15345, E4K62_16920; acetyl-CoA acyltransferase: E4K62_08955.
Step 25: Butanoyl-CoA <=> Crotonoyl-CoA. Butanoyl-CoA + FAD <=> FADH2 + Crotonoyl-CoA (R01175, EC 1.3.3.6, 1.3.8.7). Catalysed by acyl-CoA oxidase: E4K62_00825; acyl-CoA dehydrogenase: E4K62_00735.
Step 26: Crotonoyl-CoA <=> (S)-3-Hydroxybutanoyl-CoA. (S)-3-Hydroxybutanoyl-CoA <=> Crotonoyl-CoA + H2O (R03026, EC 4.2.1.150, 4.2.1.17). Catalysed by enoyl-CoA hydratase: E4K62_16890; short-chain-enoyl-CoA hydratase: E4K62_15495.
Step 27: (S)-3-Hydroxybutanoyl-CoA <=> Acetoacetyl-CoA. (S)-3-Hydroxybutanoyl-CoA + NAD+ <=> Acetoacetyl-CoA + NADH + H+ (R01975, EC 1.1.1.35). Catalysed by 3-hydroxyacyl-CoA dehydrogenase: E4K62_18045.
Step 28: Acetoacetyl-CoA <=> Acetyl-CoA. 2 Acetyl-CoA <=> CoA + Acetoacetyl-CoA (R00238, EC 2.3.1.16, 2.3.1.9). Catalysed by acetyl-CoA C-acetyltransferase: E4K62_15345, E4K62_16920; acetyl-CoA acyltransferase: E4K62_08955.

[Pentose phosphate pathway (Pentose phosphate cycle) (module M00004, complete in this genome)]
Step 1: beta-D-Glucose 6-phosphate <=> D-Glucono-1,5-lactone 6-phosphate. beta-D-Glucose 6-phosphate + NADP+ <=> D-Glucono-1,5-lactone 6-phosphate + NADPH + H+ (R02736, EC 1.1.1.363, 1.1.1.49). Catalysed by glucose-6-phosphate 1-dehydrogenase: E4K62_07760, E4K62_17805. Alternatively: beta-D-Glucose 6-phosphate + NAD+ <=> D-Glucono-1,5-lactone 6-phosphate + NADH + H+ (R10907, EC 1.1.1.363). Catalysed by glucose-6-phosphate 1-dehydrogenase: E4K62_07760, E4K62_17805.
Step 2: D-Glucono-1,5-lactone 6-phosphate <=> 6-Phospho-D-gluconate. D-Glucono-1,5-lactone 6-phosphate + H2O <=> 6-Phospho-D-gluconate (R02035, EC 3.1.1.31). Catalysed by 6-phosphogluconolactonase: pgl (E4K62_07750).
Step 3: 6-Phospho-D-gluconate <=> D-Ribulose 5-phosphate. 6-Phospho-D-gluconate + NADP+ <=> D-Ribulose 5-phosphate + CO2 + NADPH + H+ (R01528, EC 1.1.1.44). Catalysed by 6-phosphogluconate dehydrogenase: gndA (E4K62_12170), gnd (E4K62_13835). Alternatively: 6-Phospho-D-gluconate + NAD+ <=> D-Ribulose 5-phosphate + CO2 + NADH + H+ (R10221, EC 1.1.1.343). Catalysed by 6-phosphogluconate dehydrogenase: gndA, gnd.
Step 4: D-Ribulose 5-phosphate <=> D-Xylulose 5-phosphate (R01529, EC 5.1.3.1). Catalysed by ribulose-phosphate 3-epimerase: rpe (E4K62_08560).
Step 5: From the product of step 3: D-Ribulose 5-phosphate <=> D-Ribose 5-phosphate. D-Ribose 5-phosphate <=> D-Ribulose 5-phosphate (R01056, EC 5.3.1.6). Catalysed by ribose 5-phosphate isomerase B: E4K62_02425, E4K62_09925.
Step 6: D-Ribose 5-phosphate + D-Xylulose 5-phosphate <=> Sedoheptulose 7-phosphate + D-Glyceraldehyde 3-phosphate. Sedoheptulose 7-phosphate + D-Glyceraldehyde 3-phosphate <=> D-Ribose 5-phosphate + D-Xylulose 5-phosphate (R01641, EC 2.2.1.1). Catalysed by transketolase: E4K62_07775.
Step 7: Sedoheptulose 7-phosphate + D-Glyceraldehyde 3-phosphate <=> D-Erythrose 4-phosphate + D-Fructose 6-phosphate (R08575, EC 2.2.1.2). Catalysed by transaldolase: E4K62_03715, tal (E4K62_07770), E4K62_09320.
Step 8: D-Erythrose 4-phosphate + D-Xylulose 5-phosphate <=> D-Fructose 6-phosphate + D-Glyceraldehyde 3-phosphate. D-Fructose 6-phosphate + D-Glyceraldehyde 3-phosphate <=> D-Erythrose 4-phosphate + D-Xylulose 5-phosphate (R01067, EC 2.2.1.1). Catalysed by transketolase: E4K62_07775.
Step 9: D-Fructose 6-phosphate <=> alpha-D-Glucose 6-phosphate. alpha-D-Glucose 6-phosphate <=> D-Fructose 6-phosphate (R13199, EC 5.3.1.9). Catalysed by glucose-6-phosphate isomerase: E4K62_07455, E4K62_07765; glucose-6-phosphate isomerase, archaeal: E4K62_09240.
Step 10: alpha-D-Glucose 6-phosphate <=> beta-D-Glucose 6-phosphate (R02739, EC 5.3.1.9). Catalysed by glucose-6-phosphate isomerase: E4K62_07455, E4K62_07765; glucose-6-phosphate isomerase, archaeal: E4K62_09240.

[Citrate cycle (TCA cycle, Krebs cycle) (module M00009, complete in this genome)]
Step 1: Acetyl-CoA + Oxaloacetate <=> Citrate. Citrate + CoA <=> Acetyl-CoA + H2O + Oxaloacetate (R00351, EC 2.3.3.1, 2.3.3.5). Catalysed by citrate synthase: E4K62_11550; 2-methylcitrate synthase: E4K62_16925.
Step 2: Citrate <=> Isocitrate. Citrate <=> cis-Aconitate + H2O (R01325, EC 4.2.1.3). Catalysed by aconitate hydratase A / 2-methylisocitrate dehydratase: E4K62_08970. Then: Isocitrate <=> cis-Aconitate + H2O (R01900, EC 4.2.1.3). Catalysed by aconitate hydratase A / 2-methylisocitrate dehydratase: E4K62_08970. Alternatively: Citrate <=> Isocitrate (R01324, EC 4.2.1.3). Catalysed by aconitate hydratase A / 2-methylisocitrate dehydratase: E4K62_08970.
Step 3: Isocitrate <=> 2-Oxoglutarate. Isocitrate + NADP+ <=> Oxalosuccinate + NADPH + H+ (R01899, EC 1.1.1.42). Catalysed by isocitrate dehydrogenase: E4K62_04175. Then: Oxalosuccinate <=> 2-Oxoglutarate + CO2 (R00268, EC 1.1.1.42). Catalysed by isocitrate dehydrogenase: E4K62_04175. Alternatively: Isocitrate + NADP+ <=> 2-Oxoglutarate + CO2 + NADPH + H+ (R00267, EC 1.1.1.42). Catalysed by isocitrate dehydrogenase: E4K62_04175.
Step 4: 2-Oxoglutarate + Enzyme N6-(lipoyl)lysine => [Dihydrolipoyllysine-residue succinyltransferase] S-succinyldihydrolipoyllysine. 2-Oxoglutarate + Thiamin diphosphate <=> 3-Carboxy-1-hydroxypropyl-ThPP + CO2 (R00621, EC 1.2.4.2). Catalysed by multifunctional 2-oxoglutarate metabolism enzyme: E4K62_05225. Then: 3-Carboxy-1-hydroxypropyl-ThPP + Enzyme N6-(lipoyl)lysine <=> [Dihydrolipoyllysine-residue succinyltransferase] S-succinyldihydrolipoyllysine + Thiamin diphosphate (R03316, EC 1.2.4.2). Catalysed by multifunctional 2-oxoglutarate metabolism enzyme: E4K62_05225. Alternatively: 2-Oxoglutarate + Enzyme N6-(lipoyl)lysine <=> [Dihydrolipoyllysine-residue succinyltransferase] S-succinyldihydrolipoyllysine + CO2 (R01700, EC 1.2.4.2). Catalysed by multifunctional 2-oxoglutarate metabolism enzyme: E4K62_05225.
Step 5: [Dihydrolipoyllysine-residue succinyltransferase] S-succinyldihydrolipoyllysine => Succinyl-CoA + Enzyme N6-(dihydrolipoyl)lysine. Succinyl-CoA + Enzyme N6-(dihydrolipoyl)lysine <=> CoA + [Dihydrolipoyllysine-residue succinyltransferase] S-succinyldihydrolipoyllysine (R02570, EC 2.3.1.61). Catalysed by multifunctional 2-oxoglutarate metabolism enzyme: E4K62_05225.
Step 6: Enzyme N6-(dihydrolipoyl)lysine <=> Enzyme N6-(lipoyl)lysine. Enzyme N6-(dihydrolipoyl)lysine + NAD+ <=> Enzyme N6-(lipoyl)lysine + NADH + H+ (R07618, EC 1.8.1.4). Catalysed by dihydrolipoyl dehydrogenase: lpdA (E4K62_06890), lpdA (E4K62_09060).
Step 7: Succinyl-CoA <=> Succinate. ATP + Succinate + CoA <=> ADP + Orthophosphate + Succinyl-CoA (R00405, EC 6.2.1.5). Catalysed by succinyl-CoA synthetase alpha subunit: sucD (E4K62_04010); succinyl-CoA synthetase beta subunit: sucC (E4K62_04005).
Step 8: Succinate <=> Fumarate. Quinone + Succinate <=> Hydroquinone + Fumarate (R02164, EC 1.3.5.1). Catalysed by succinate dehydrogenase flavoprotein subunit: E4K62_04620; succinate dehydrogenase iron-sulfur subunit: E4K62_04615; succinate dehydrogenase cytochrome b subunit: sdhC (E4K62_04630); succinate dehydrogenase membrane anchor subunit: E4K62_04625.
Step 9: Fumarate <=> (S)-Malate. (S)-Malate <=> Fumarate + H2O (R01082, EC 4.2.1.2). Catalysed by fumarate hydratase, class II: E4K62_11975.
Step 10: (S)-Malate <=> Oxaloacetate. (S)-Malate + Quinone <=> Oxaloacetate + Hydroquinone (R00361, EC 1.1.5.4). Catalysed by malate dehydrogenase (quinone): E4K62_13535.

[Valine/isoleucine biosynthesis, pyruvate => valine / 2-oxobutanoate => isoleucine (module M00019, complete in this genome)]
Step 1: Pyruvate <=> (S)-2-Acetolactate. (S)-2-Acetolactate + CO2 <=> 2 Pyruvate (R00226, EC 2.2.1.6). Catalysed by acetolactate synthase I/II/III large subunit: E4K62_04375, E4K62_10560, E4K62_17370; acetolactate synthase I/III small subunit: ilvN (E4K62_10555).
Step 2: (S)-2-Acetolactate <=> 3-Hydroxy-3-methyl-2-oxobutanoic acid (R05071, EC 1.1.1.86). Catalysed by ketol-acid reductoisomerase: ilvC (E4K62_10550).
Step 3: 3-Hydroxy-3-methyl-2-oxobutanoic acid => (R)-2,3-Dihydroxy-3-methylbutanoate. (R)-2,3-Dihydroxy-3-methylbutanoate + NADP+ <=> 3-Hydroxy-3-methyl-2-oxobutanoic acid + NADPH + H+ (R04440, EC 1.1.1.86). Catalysed by ketol-acid reductoisomerase: ilvC.
* Alternative to steps 2-3: (S)-2-Acetolactate => (R)-2,3-Dihydroxy-3-methylbutanoate. (R)-2,3-Dihydroxy-3-methylbutanoate + NADP+ <=> (S)-2-Acetolactate + NADPH + H+ (R04439, EC 1.1.1.86). Catalysed by ketol-acid reductoisomerase: ilvC.
Step 4: (R)-2,3-Dihydroxy-3-methylbutanoate <=> 3-Methyl-2-oxobutanoic acid. (R)-2,3-Dihydroxy-3-methylbutanoate <=> 3-Methyl-2-oxobutanoic acid + H2O (R04441, EC 4.2.1.9). Catalysed by dihydroxy-acid dehydratase: ilvD (E4K62_10565), E4K62_16720.
Step 5: 3-Methyl-2-oxobutanoic acid <=> L-Valine. L-Valine + 2-Oxoglutarate <=> 3-Methyl-2-oxobutanoic acid + L-Glutamate (R01214, EC 2.6.1.42). Catalysed by branched-chain amino acid aminotransferase: E4K62_10510.
Step 6: New starting compound: 2-Oxobutanoate <=> (S)-2-Aceto-2-hydroxybutanoate. Pyruvate + 2-Oxobutanoate <=> (S)-2-Aceto-2-hydroxybutanoate + CO2 (R08648, EC 2.2.1.6). Catalysed by acetolactate synthase I/II/III large subunit: E4K62_04375, E4K62_10560, E4K62_17370; acetolactate synthase I/III small subunit: ilvN.
Step 7: (S)-2-Aceto-2-hydroxybutanoate <=> (R)-3-Hydroxy-3-methyl-2-oxopentanoate (R05069, EC 1.1.1.86). Catalysed by ketol-acid reductoisomerase: ilvC.
Step 8: (R)-3-Hydroxy-3-methyl-2-oxopentanoate => (R)-2,3-Dihydroxy-3-methylpentanoate. (R)-2,3-Dihydroxy-3-methylpentanoate + NADP+ <=> (R)-3-Hydroxy-3-methyl-2-oxopentanoate + NADPH + H+ (R05068, EC 1.1.1.86). Catalysed by ketol-acid reductoisomerase: ilvC.
Step 9: (R)-2,3-Dihydroxy-3-methylpentanoate <=> (S)-3-Methyl-2-oxopentanoic acid. (R)-2,3-Dihydroxy-3-methylpentanoate <=> (S)-3-Methyl-2-oxopentanoic acid + H2O (R05070, EC 4.2.1.9). Catalysed by dihydroxy-acid dehydratase: ilvD, E4K62_16720.
Step 10: (S)-3-Methyl-2-oxopentanoic acid <=> L-Isoleucine. L-Isoleucine + 2-Oxoglutarate <=> (S)-3-Methyl-2-oxopentanoic acid + L-Glutamate (R02199, EC 2.6.1.42). Catalysed by branched-chain amino acid aminotransferase: E4K62_10510.

[De novo purine biosynthesis, PRPP + glutamine => IMP (module M00048, complete in this genome)]
Step 1: 5-Phospho-alpha-D-ribose 1-diphosphate + L-Glutamine <=> 5-Phosphoribosylamine. 5-Phosphoribosylamine + Diphosphate + L-Glutamate <=> L-Glutamine + 5-Phospho-alpha-D-ribose 1-diphosphate + H2O (R01072, EC 2.4.2.14). Catalysed by amidophosphoribosyltransferase: purF (E4K62_00655).
Step 2: 5-Phosphoribosylamine <=> 5'-Phosphoribosylglycinamide. ATP + 5-Phosphoribosylamine + Glycine <=> ADP + Orthophosphate + 5'-Phosphoribosylglycinamide (R04144, EC 6.3.4.13). Catalysed by phosphoribosylamine---glycine ligase: purD (E4K62_00630).
Step 3: 5'-Phosphoribosylglycinamide <=> 5'-Phosphoribosyl-N-formylglycinamide. 10-Formyltetrahydrofolate + 5'-Phosphoribosylglycinamide <=> Tetrahydrofolate + 5'-Phosphoribosyl-N-formylglycinamide (R04325, EC 2.1.2.2). Catalysed by phosphoribosylglycinamide formyltransferase 1: E4K62_04030.
Step 4: 5'-Phosphoribosyl-N-formylglycinamide <=> 2-(Formamido)-N1-(5'-phosphoribosyl)acetamidine. ATP + 5'-Phosphoribosyl-N-formylglycinamide + L-Glutamine + H2O <=> ADP + Orthophosphate + 2-(Formamido)-N1-(5'-phosphoribosyl)acetamidine + L-Glutamate (R04463, EC 6.3.5.3). Catalysed by phosphoribosylformylglycinamidine synthase subunit PurS: purS (E4K62_00590); phosphoribosylformylglycinamidine synthase subunit PurQ / glutaminase: purQ (E4K62_00585); phosphoribosylformylglycinamidine synthase subunit PurL: purL (E4K62_00365).
Step 5: 2-(Formamido)-N1-(5'-phosphoribosyl)acetamidine <=> Aminoimidazole ribotide. ATP + 2-(Formamido)-N1-(5'-phosphoribosyl)acetamidine <=> ADP + Orthophosphate + Aminoimidazole ribotide (R04208, EC 6.3.3.1). Catalysed by phosphoribosylformylglycinamidine cyclo-ligase: E4K62_00650.
Step 6: Aminoimidazole ribotide <=> 5-Carboxyamino-1-(5-phospho-D-ribosyl)imidazole. ATP + Aminoimidazole ribotide + HCO3- <=> ADP + Orthophosphate + 5-Carboxyamino-1-(5-phospho-D-ribosyl)imidazole (R07404, EC 6.3.4.18). Catalysed by 5-(carboxyamino)imidazole ribonucleotide synthase: E4K62_04795.
Step 7: 5-Carboxyamino-1-(5-phospho-D-ribosyl)imidazole <=> 1-(5-Phospho-D-ribosyl)-5-amino-4-imidazolecarboxylate (R07405, EC 5.4.99.18). Catalysed by 5-(carboxyamino)imidazole ribonucleotide mutase: purE (E4K62_04800).
Step 8: 1-(5-Phospho-D-ribosyl)-5-amino-4-imidazolecarboxylate <=> 1-(5'-Phosphoribosyl)-5-amino-4-(N-succinocarboxamide)-imidazole. ATP + 1-(5-Phospho-D-ribosyl)-5-amino-4-imidazolecarboxylate + L-Aspartate <=> ADP + Orthophosphate + 1-(5'-Phosphoribosyl)-5-amino-4-(N-succinocarboxamide)-imidazole (R04591, EC 6.3.2.6). Catalysed by phosphoribosylaminoimidazole-succinocarboxamide synthase: E4K62_00625.
Step 9: 1-(5'-Phosphoribosyl)-5-amino-4-(N-succinocarboxamide)-imidazole <=> 1-(5'-Phosphoribosyl)-5-amino-4-imidazolecarboxamide. 1-(5'-Phosphoribosyl)-5-amino-4-(N-succinocarboxamide)-imidazole <=> Fumarate + 1-(5'-Phosphoribosyl)-5-amino-4-imidazolecarboxamide (R04559, EC 4.3.2.2). Catalysed by adenylosuccinate lyase: purB (E4K62_18305).
Step 10: 1-(5'-Phosphoribosyl)-5-amino-4-imidazolecarboxamide <=> 1-(5'-Phosphoribosyl)-5-formamido-4-imidazolecarboxamide. 10-Formyltetrahydrofolate + 1-(5'-Phosphoribosyl)-5-amino-4-imidazolecarboxamide <=> Tetrahydrofolate + 1-(5'-Phosphoribosyl)-5-formamido-4-imidazolecarboxamide (R04560, EC 2.1.2.3). Catalysed by phosphoribosylaminoimidazolecarboxamide formyltransferase / IMP cyclohydrolase: purH (E4K62_04035).
Step 11: 1-(5'-Phosphoribosyl)-5-formamido-4-imidazolecarboxamide <=> IMP. IMP + H2O <=> 1-(5'-Phosphoribosyl)-5-formamido-4-imidazolecarboxamide (R01127, EC 3.5.4.10). Catalysed by phosphoribosylaminoimidazolecarboxamide formyltransferase / IMP cyclohydrolase: purH.

[Glycolysis (Embden-Meyerhof pathway), glucose => pyruvate (module M00001, complete in this genome)]
Step 1: alpha-D-Glucose <=> alpha-D-Glucose 6-phosphate. ATP + alpha-D-Glucose <=> ADP + alpha-D-Glucose 6-phosphate (R01786, EC 2.7.1.2). Catalysed by glucokinase: E4K62_04215, E4K62_06940. Alternatively: Polyphosphate + alpha-D-Glucose <=> Polyphosphate + alpha-D-Glucose 6-phosphate (R02189, EC 2.7.1.63). Catalysed by polyphosphate glucokinase: E4K62_09210.
Step 2: alpha-D-Glucose 6-phosphate <=> D-Fructose 6-phosphate. Reaction R13199 (E4K62_07455, E4K62_07765, E4K62_09240), as in step 9 of module M00004.
Step 3: D-Fructose 6-phosphate <=> D-Fructose 1,6-bisphosphate. ATP + D-Fructose 6-phosphate <=> ADP + D-Fructose 1,6-bisphosphate (R00756, EC 2.7.1.11). Catalysed by ATP-dependent phosphofructokinase / diphosphate-dependent phosphofructokinase: E4K62_05965.
Step 4: D-Fructose 1,6-bisphosphate <=> Glycerone phosphate + D-Glyceraldehyde 3-phosphate (R01068, EC 4.1.2.13). Catalysed by fructose-bisphosphate aldolase, class II: E4K62_08420, fbaA (E4K62_11935), E4K62_16535.
Step 5: Glycerone phosphate <=> D-Glyceraldehyde 3-phosphate. D-Glyceraldehyde 3-phosphate <=> Glycerone phosphate (R01015, EC 5.3.1.1). Catalysed by triosephosphate isomerase (TIM): E4K62_02430, E4K62_07735.
Step 6: D-Glyceraldehyde 3-phosphate <=> 3-Phospho-D-glyceroyl phosphate. D-Glyceraldehyde 3-phosphate + Orthophosphate + NAD+ <=> 3-Phospho-D-glyceroyl phosphate + NADH + H+ (R01061, EC 1.2.1.12). Catalysed by glyceraldehyde 3-phosphate dehydrogenase (phosphorylating): E4K62_01820, gap (E4K62_07725), gap (E4K62_12600).
Step 7: 3-Phospho-D-glyceroyl phosphate <=> 3-Phospho-D-glycerate. ATP + 3-Phospho-D-glycerate <=> ADP + 3-Phospho-D-glyceroyl phosphate (R01512, EC 2.7.2.3). Catalysed by phosphoglycerate kinase: E4K62_07730.
Step 8: 3-Phospho-D-glycerate <=> 2-Phospho-D-glycerate. 2-Phospho-D-glycerate <=> 3-Phospho-D-glycerate (R01518, EC 5.4.2.11). Catalysed by 2,3-bisphosphoglycerate-dependent phosphoglycerate mutase: E4K62_13265; 2,3-bisphosphoglycerate-dependent phosphoglycerate mutase: E4K62_07445.
Step 9: 2-Phospho-D-glycerate <=> Phosphoenolpyruvate. 2-Phospho-D-glycerate <=> Phosphoenolpyruvate + H2O (R00658, EC 4.2.1.11). Catalysed by enolase 1/2/3: E4K62_12100.
Step 10: Phosphoenolpyruvate <=> Pyruvate. ATP + Pyruvate <=> ADP + Phosphoenolpyruvate (R00200, EC 2.7.1.40). Catalysed by pyruvate kinase: pyk (E4K62_08495).

[Histidine biosynthesis, PRPP => histidine (module M00026, complete in this genome)]
Step 1: 5-Phospho-alpha-D-ribose 1-diphosphate <=> 1-(5-Phospho-D-ribosyl)-ATP. 1-(5-Phospho-D-ribosyl)-ATP + Diphosphate <=> ATP + 5-Phospho-alpha-D-ribose 1-diphosphate (R01071, EC 2.4.2.17). Catalysed by ATP phosphoribosyltransferase: E4K62_08550.
Step 2: 1-(5-Phospho-D-ribosyl)-ATP <=> Phosphoribosyl-AMP. 1-(5-Phospho-D-ribosyl)-ATP + H2O <=> Phosphoribosyl-AMP + Diphosphate (R04035, EC 3.6.1.31). Catalysed by phosphoribosyl-ATP pyrophosphohydrolase: E4K62_08555.
Step 3: Phosphoribosyl-AMP <=> 5-(5-Phospho-D-ribosylaminoformimino)-1-(5-phosphoribosyl)-imidazole-4-carboxamide. Phosphoribosyl-AMP + H2O <=> 5-(5-Phospho-D-ribosylaminoformimino)-1-(5-phosphoribosyl)-imidazole-4-carboxamide (R04037, EC 3.5.4.19). Catalysed by phosphoribosyl-AMP cyclohydrolase: hisI (E4K62_08540).
Step 4: 5-(5-Phospho-D-ribosylaminoformimino)-1-(5-phosphoribosyl)-imidazole-4-carboxamide <=> N-(5'-Phospho-D-1'-ribulosylformimino)-5-amino-1-(5''-phospho-D-ribosyl)-4-imidazolecarboxamide (R04640, EC 5.3.1.16). Catalysed by phosphoribosyl isomerase A: priA (E4K62_06260).
Step 5: N-(5'-Phospho-D-1'-ribulosylformimino)-5-amino-1-(5''-phospho-D-ribosyl)-4-imidazolecarboxamide <=> D-erythro-1-(Imidazol-4-yl)glycerol 3-phosphate. N-(5'-Phospho-D-1'-ribulosylformimino)-5-amino-1-(5''-phospho-D-ribosyl)-4-imidazolecarboxamide + L-Glutamine <=> D-erythro-1-(Imidazol-4-yl)glycerol 3-phosphate + 1-(5'-Phosphoribosyl)-5-amino-4-imidazolecarboxamide + L-Glutamate (R04558, EC 4.3.2.10). Catalysed by imidazole glycerol-phosphate synthase subunit HisF: hisF (E4K62_08545); imidazole glycerol-phosphate synthase subunit HisH: hisH (E4K62_06255).
Step 6: D-erythro-1-(Imidazol-4-yl)glycerol 3-phosphate <=> 3-(Imidazol-4-yl)-2-oxopropyl phosphate. D-erythro-1-(Imidazol-4-yl)glycerol 3-phosphate <=> 3-(Imidazol-4-yl)-2-oxopropyl phosphate + H2O (R03457, EC 4.2.1.19). Catalysed by imidazoleglycerol-phosphate dehydratase: hisB (E4K62_06250).
Step 7: 3-(Imidazol-4-yl)-2-oxopropyl phosphate <=> L-Histidinol phosphate. L-Histidinol phosphate + 2-Oxoglutarate <=> 3-(Imidazol-4-yl)-2-oxopropyl phosphate + L-Glutamate (R03243, EC 2.6.1.9). Catalysed by histidinol-phosphate aminotransferase: E4K62_06245, E4K62_18280.
Step 8: L-Histidinol phosphate <=> L-Histidinol. L-Histidinol phosphate + H2O <=> L-Histidinol + Orthophosphate (R03013, EC 3.1.3.15). Catalysed by histidinol-phosphatase: E4K62_10620.
Step 9: L-Histidinol <=> L-Histidinal. L-Histidinol + NAD+ <=> L-Histidinal + NADH + H+ (R03012, EC 1.1.1.23). Catalysed by histidinol dehydrogenase: hisD (E4K62_07090).
Step 10: L-Histidinal <=> L-Histidine. L-Histidinal + H2O + NAD+ <=> L-Histidine + NADH + H+ (R01163, EC 1.1.1.23). Catalysed by histidinol dehydrogenase: hisD.

[Lysine biosynthesis, succinyl-DAP pathway, aspartate => lysine (module M00016, complete in this genome)]
Step 1: L-Aspartate <=> 4-Phospho-L-aspartate. ATP + L-Aspartate <=> ADP + 4-Phospho-L-aspartate (R00480, EC 2.7.2.4). Catalysed by aspartate kinase: E4K62_13545.
Step 2: 4-Phospho-L-aspartate <=> L-Aspartate 4-semialdehyde. L-Aspartate 4-semialdehyde + Orthophosphate + NADP+ <=> 4-Phospho-L-aspartate + NADPH + H+ (R02291, EC 1.2.1.11). Catalysed by aspartate-semialdehyde dehydrogenase: E4K62_13540.
Step 3: L-Aspartate 4-semialdehyde <=> (2S,4S)-4-Hydroxy-2,3,4,5-tetrahydrodipicolinate. L-Aspartate 4-semialdehyde + Pyruvate <=> (2S,4S)-4-Hydroxy-2,3,4,5-tetrahydrodipicolinate + H2O (R10147, EC 4.3.3.7). Catalysed by 4-hydroxy-tetrahydrodipicolinate synthase: dapA (E4K62_06135).
Step 4: (2S,4S)-4-Hydroxy-2,3,4,5-tetrahydrodipicolinate <=> 2,3,4,5-Tetrahydrodipicolinate. 2,3,4,5-Tetrahydrodipicolinate + NAD+ + H2O <=> (2S,4S)-4-Hydroxy-2,3,4,5-tetrahydrodipicolinate + NADH + H+ (R04198, EC 1.17.1.8). Catalysed by 4-hydroxy-tetrahydrodipicolinate reductase: dapB (E4K62_06095). Alternatively: 2,3,4,5-Tetrahydrodipicolinate + NADP+ + H2O <=> (2S,4S)-4-Hydroxy-2,3,4,5-tetrahydrodipicolinate + NADPH + H+ (R04199, EC 1.17.1.8). Catalysed by 4-hydroxy-tetrahydrodipicolinate reductase: dapB.
Step 5: 2,3,4,5-Tetrahydrodipicolinate <=> N-Succinyl-2-L-amino-6-oxoheptanedioate. Succinyl-CoA + 2,3,4,5-Tetrahydrodipicolinate + H2O <=> CoA + N-Succinyl-2-L-amino-6-oxoheptanedioate (R04365, EC 2.3.1.117). Catalysed by 2,3,4,5-tetrahydropyridine-2,6-dicarboxylate N-succinyltransferase: dapD (E4K62_11540).
Step 6: N-Succinyl-2-L-amino-6-oxoheptanedioate <=> N-Succinyl-LL-2,6-diaminoheptanedioate. N-Succinyl-LL-2,6-diaminoheptanedioate + 2-Oxoglutarate <=> N-Succinyl-2-L-amino-6-oxoheptanedioate + L-Glutamate (R04475, EC 2.6.1.17). Catalysed by acetylornithine/N-succinyldiaminopimelate aminotransferase: E4K62_06345; N-succinyldiaminopimelate aminotransferase: E4K62_11355.
Step 7: N-Succinyl-LL-2,6-diaminoheptanedioate <=> LL-2,6-Diaminoheptanedioate. N-Succinyl-LL-2,6-diaminoheptanedioate + H2O <=> Succinate + LL-2,6-Diaminoheptanedioate (R02734, EC 3.5.1.18). Catalysed by succinyl-diaminopimelate desuccinylase: E4K62_11535.
Step 8: LL-2,6-Diaminoheptanedioate <=> meso-2,6-Diaminoheptanedioate (R02735, EC 5.1.1.7). Catalysed by diaminopimelate epimerase: E4K62_06210.
Step 9: meso-2,6-Diaminoheptanedioate <=> L-Lysine. meso-2,6-Diaminoheptanedioate <=> L-Lysine + CO2 (R00451, EC 4.1.1.20). Catalysed by diaminopimelate decarboxylase: lysA (E4K62_05630).

[Gluconeogenesis, oxaloacetate => fructose-6P (module M00003, complete in this genome)]
Step 1: Oxaloacetate <=> Phosphoenolpyruvate. GTP + Oxaloacetate <=> GDP + Phosphoenolpyruvate + CO2 (R00431, EC 4.1.1.32). Catalysed by phosphoenolpyruvate carboxykinase (GTP): E4K62_04530. Alternatively: ITP + Oxaloacetate <=> IDP + Phosphoenolpyruvate + CO2 (R00726, EC 4.1.1.32). Catalysed by phosphoenolpyruvate carboxykinase (GTP): E4K62_04530.
Step 2: Phosphoenolpyruvate <=> 2-Phospho-D-glycerate. Reaction R00658 (E4K62_12100), as in step 9 of module M00001.
Step 3: 2-Phospho-D-glycerate <=> 3-Phospho-D-glycerate. Reaction R01518 (E4K62_13265, E4K62_07445), as in step 8 of module M00001.
Step 4: 3-Phospho-D-glycerate <=> 3-Phospho-D-glyceroyl phosphate. Reaction R01512 (E4K62_07730), as in step 7 of module M00001.
Step 5: 3-Phospho-D-glyceroyl phosphate <=> D-Glyceraldehyde 3-phosphate. Reaction R01061 (E4K62_01820, gap), as in step 6 of module M00001.
Step 6: D-Glyceraldehyde 3-phosphate <=> Glycerone phosphate. Reaction R01015 (E4K62_02430, E4K62_07735), as in step 5 of module M00001.
Step 7: Glycerone phosphate + D-Glyceraldehyde 3-phosphate <=> D-Fructose 1,6-bisphosphate. Reaction R01068 (E4K62_08420, fbaA, E4K62_16535), as in step 4 of module M00001.
Step 8: D-Fructose 1,6-bisphosphate <=> D-Fructose 6-phosphate. D-Fructose 1,6-bisphosphate + H2O <=> D-Fructose 6-phosphate + Orthophosphate (R00762, EC 3.1.3.11). Catalysed by fructose-1,6-bisphosphatase II: glpX (E4K62_11930).

[C5 isoprenoid biosynthesis, non-mevalonate pathway (module M00096, complete in this genome)]
Step 1: D-Glyceraldehyde 3-phosphate + Pyruvate <=> 1-Deoxy-D-xylulose 5-phosphate. Pyruvate + D-Glyceraldehyde 3-phosphate <=> 1-Deoxy-D-xylulose 5-phosphate + CO2 (R05636, EC 2.2.1.7). Catalysed by 1-deoxy-D-xylulose-5-phosphate synthase: dxs (E4K62_08965).
Step 2: 1-Deoxy-D-xylulose 5-phosphate <=> 2-C-Methyl-D-erythritol 4-phosphate. 2-C-Methyl-D-erythritol 4-phosphate + NADP+ <=> 1-Deoxy-D-xylulose 5-phosphate + NADPH + H+ (R05688, EC 1.1.1.267). Catalysed by 1-deoxy-D-xylulose-5-phosphate reductoisomerase: E4K62_05830.
Step 3: 2-C-Methyl-D-erythritol 4-phosphate <=> 4-(Cytidine 5'-diphospho)-2-C-methyl-D-erythritol. 2-C-Methyl-D-erythritol 4-phosphate + CTP <=> 4-(Cytidine 5'-diphospho)-2-C-methyl-D-erythritol + Diphosphate (R05633, EC 2.7.7.60). Catalysed by 2-C-methyl-D-erythritol 4-phosphate cytidylyltransferase / 2-C-methyl-D-erythritol 2,4-cyclodiphosphate synthase: E4K62_13225.
